SRR9206305.asm1 (Gibbons-Lab/2021_microbiome_course_data): Tyrosine, Tryptophan, and Phenylalanine Metabolism
Organism: an organism or community that the file does not name
21 reactions and 27 genes.
The model file names no subsystems; reactions are grouped by the subsystem or pathway that their identifiers have in BiGG, VMH, KEGG or MetaCyc, so a group may be only a fragment of its pathway.

- D-Erythrose 4-phosphate + H2O + Phosphoenolpyruvate => 2-Dehydro-3-deoxy-D-arabino-heptonate 7-phosphate + Phosphate in the cytosol. 3-deoxy-D-arabino-heptulosonate 7-phosphate synthetase (EC 2.5.1.54), encoded by k141_143_16. Rhea 14717, 14718; KEGG R01826; MetaNetX MNXR97218.
- 2-Dehydro-3-deoxy-D-arabino-heptonate 7-phosphate => 3-Dehydroquinate + Phosphate in the cytosol. 3-dehydroquinate synthase (EC 4.2.3.4), encoded by k141_101_74 or k141_77_15. Rhea 21968, 21969; KEGG R03083; MetaNetX MNXR97447.
- 3-Dehydroquinate => 3-Dehydroshikimate + H2O in the cytosol. 3-dehydroquinate dehydratase, irreversible (EC 4.2.1.10), encoded by k141_101_74 or k141_226_3 or k141_96_6. Rhea 21096, 21097; KEGG R03084; MetaNetX MNXR97449.
- 3-Dehydroshikimate + H+ + NADPH <=> NADP+ + Shikimate in the cytosol. Shikimate dehydrogenase (EC 1.1.1.25, 1.1.1.282), encoded by k141_101_74 or k141_255_49. Rhea 17737, 17738; KEGG R02413; MetaNetX MNXR104378.
- ATP + Shikimate => ADP + H+ + Shikimate 5-phosphate in the cytosol. Shikimate kinase (EC 2.7.1.71), encoded by k141_101_74 or k141_123_16 or k141_77_15. Rhea 13121, 13122; KEGG R02412; MetaNetX MNXR104379.
- Phosphoenolpyruvate + Shikimate 5-phosphate <=> 5-O-(1-Carboxyvinyl)-3-phosphoshikimate + Phosphate in the cytosol. 3-phosphoshikimate 1-carboxyvinyltransferase (EC 2.5.1.19), encoded by k141_101_74. Rhea 21256, 21257; KEGG R03460; MetaNetX MNXR103226.
- 5-O-(1-Carboxyvinyl)-3-phosphoshikimate => Chorismate + Phosphate in the cytosol. Chorismate synthase (EC 4.2.3.5), encoded by k141_116_30. Rhea 21020, 21021; KEGG R01714; MetaNetX MNXR96709.
- Chorismate + L-Glutamine => Anthranilate + L-Glutamate + H+ + Pyruvate in the cytosol. Anthranilate synthase (EC 4.1.3.27), encoded by k141_63_7 or k141_63_8 or (k141_63_5 and k141_63_8) or (k141_63_6 and k141_63_8) or (k141_63_7 and k141_63_8). Rhea 21732, 21733; KEGG R00986; MetaNetX MNXR95843.
- Anthranilate + 5-Phospho-alpha-D-ribose 1-diphosphate => Diphosphate + N-(5-Phospho-D-ribosyl)anthranilate in the cytosol. Anthranilate phosphoribosyltransferase (EC 2.4.2.18), encoded by k141_63_6 or k141_63_7 or k141_63_8. Rhea 11768, 11769; KEGG R01073; MetaNetX MNXR95842.
- N-(5-Phospho-D-ribosyl)anthranilate => 1-(2-Carboxyphenylamino)-1-deoxy-D-ribulose 5-phosphate in the cytosol. Phosphoribosylanthranilate isomerase (irreversible) (EC 5.3.1.24), encoded by k141_251_31 or k141_63_4 or k141_63_5. Rhea 21540, 21541; KEGG R03509; MetaNetX MNXR103156.
- 1-(2-Carboxyphenylamino)-1-deoxy-D-ribulose 5-phosphate + H+ => C'-(3-Indolyl)-glycerol 3-phosphate + CO2 + H2O in the cytosol. Indole-3-glycerol-phosphate synthase (EC 4.1.1.48), encoded by k141_63_5. Rhea 23476, 23477; KEGG R03508; MetaNetX MNXR100814.
- C'-(3-Indolyl)-glycerol 3-phosphate + L-Serine => Glyceraldehyde 3-phosphate + H2O + L-Tryptophan in the cytosol. Tryptophan synthase (indoleglycerol phosphate) (EC 4.2.1.20), encoded by k141_249_67 or k141_63_3 or (k141_249_67 and k141_63_3) or (k141_28_3 and k141_63_3) or (k141_249_67 and k141_28_3 and k141_63_3). Rhea 10532, 10533; KEGG R02722; MetaNetX MNXR104343.
- H2O + L-Tryptophan <=> Indole + Ammonium + Pyruvate in the cytosol. Tryptophanase (L-tryptophan) (EC 4.1.99.1), encoded by k141_237_8. Rhea 19553, 19554; KEGG R00673; MetaNetX MNXR104941.
- Indole + L-Serine => H2O + L-Tryptophan in the cytosol. Tryptophan synthase (indole) (EC 4.2.1.122, 4.2.1.20), encoded by k141_249_67 or k141_28_3 or (k141_249_67 and k141_63_3). Rhea 26434, 26435; KEGG R00674; MetaNetX MNXR104946.
- C'-(3-Indolyl)-glycerol 3-phosphate => Glyceraldehyde 3-phosphate + Indole in the cytosol. Tryptophan synthase (indoleglycerol phosphate) (EC 4.1.2.8, 4.2.1.20), encoded by k141_249_67 or k141_63_3 or (k141_249_67 and k141_63_3). Rhea 14081, 14082; KEGG R02340; MetaNetX MNXR99889.
- 2-Oxoglutarate + L-Phenylalanine <=> L-Glutamate + Phenylpyruvate in the cytosol. Phenylalanine transaminase (EC 2.6.1.1, 2.6.1.5, 2.6.1.57, 2.6.1.9), encoded by k141_130_23 or k141_143_15 or k141_184_6 or k141_249_27 or k141_265_15 or k141_40_60 or k141_48_10. Rhea 25152, 25153; KEGG R00694; MetaNetX MNXR126234.
- 2-Oxoglutarate + L-Tyrosine <=> 3-(4-Hydroxyphenyl)pyruvate + L-Glutamate in the cytosol. Tyrosine transaminase (EC 2.6.1.1, 2.6.1.5, 2.6.1.57, 2.6.1.9), encoded by k141_130_23 or k141_143_15 or k141_184_6 or k141_249_27 or k141_265_15 or k141_40_60 or k141_48_10. Rhea 15093, 15094; KEGG R00734; MetaNetX MNXR105000.
- 3-(4-Hydroxyphenyl)pyruvate + L-Glutamate => 2-Oxoglutarate + L-Tyrosine in the cytosol. Tyrosine transaminase  irreversible (EC 2.6.1.1, 2.6.1.5, 2.6.1.57, 2.6.1.9), encoded by k141_265_15 or k141_40_60. Rhea 15093, 15094; KEGG R00734; MetaNetX MNXR105000.
- Chorismate => Prephenate in the cytosol. Chorismate mutase (EC 5.4.99.5), encoded by k141_143_14 or k141_143_16 or k141_143_17. Rhea 13897, 13898; KEGG R01715; MetaNetX MNXR96708.
- NAD+ + Prephenate => 3-(4-Hydroxyphenyl)pyruvate + CO2 + NADH in the cytosol. Prephenate dehydrogenase (EC 1.3.1.12), encoded by k141_143_17. Rhea 13869, 13870; KEGG R01728; MetaNetX MNXR103121.
- H+ + Prephenate => CO2 + H2O + Phenylpyruvate in the cytosol. Prephenate dehydratase (EC 4.2.1.51, 4.2.1.91), encoded by k141_143_14. Rhea 21648, 21649; KEGG R01373; MetaNetX MNXR126086.

Genes: k141_63_6, k141_63_7, k141_63_8, k141_63_5, k141_143_14, k141_143_16, k141_143_17, k141_116_30, k141_101_74, k141_77_15, k141_226_3, k141_96_6, k141_130_23, k141_143_15, k141_184_6, k141_249_27, k141_265_15, k141_40_60, k141_48_10, k141_251_31, k141_63_4, k141_255_49, k141_123_16, k141_237_8, k141_249_67, k141_63_3, k141_28_3